1199191.3 (emmamglass/PATHGENN): Drug metabolism - cytochrome P450
Organism: Legionella pneumophila subsp. pneumophila str. Thunder Bay
5 reactions and 10 genes.
The model file names no subsystems; reactions are grouped by the subsystem or pathway that their identifiers have in BiGG, VMH, KEGG or MetaCyc, so a group may be only a fragment of its pathway.
The model names genes by KEGG entries, such as toq:HCG51_04390. These are probably homologs, not this organism's own genes.

reaction | equation | compartment | EC | gene rule | PMID
tamoxifen,NADPH:oxygen oxidoreductase (N-oxide-forming) | Tamoxifen + NADPH + O2 <-> Tamoxifen N-oxide + H2O + NADP | cytosol | 1.14.13.8 | toq:HCG51_04390 | -
4-Glutathionyl Cyclophosphamide Hydrolase | Aldophosphamide + GSH <-> 4-Glutathionyl cyclophosphamide + H2O | cytosol | 2.5.1.18 | hsi:BOX17_13615 or sjp:SJA_C1-19860 or lpu:LPE509_01282 or calh:IJ00_09070 | -
2-phenyl-1,3-propanediol monocarbamate:NAD+ oxidoreductase | 2-Phenyl-1,3-propanediol monocarbamate + NAD <-> 3-Carbamoyl-2-phenylpropionaldehyde + NADH + H+ | cytosol | 1.1.1.1 | lpn:lpg2492 or rpc:RPC_2107 or hya:HY04AAS1_1631 or reh:H16_B1699 or ret:RHE_CH02884 | -
4-hydroxy-5-phenyltetrahydro-1,3-oxazin-2-one:NAD+ oxidoreductase | 4-Hydroxy-5-phenyltetrahydro-1,3-oxazin-2-one + NAD -> 5-Phenyl-1,3-oxazinane-2,4-dione + NADH + H+ | cytosol | 1.1.1.1 | lpn:lpg2492 or rpc:RPC_2107 or hya:HY04AAS1_1631 or reh:H16_B1699 or ret:RHE_CH02884 | -
alcophosphamide:NAD+ oxidoreductase | NADH + H+ + Aldophosphamide <-> Alcophosphamide + NAD | cytosol | 1.1.1.1 | lpn:lpg2492 or rpc:RPC_2107 or hya:HY04AAS1_1631 or reh:H16_B1699 or ret:RHE_CH02884 | -

Genes: toq:HCG51_04390, hsi:BOX17_13615, sjp:SJA_C1-19860, lpu:LPE509_01282, calh:IJ00_09070, lpn:lpg2492, rpc:RPC_2107, hya:HY04AAS1_1631, reh:H16_B1699, ret:RHE_CH02884